L-proline biosynthesis I in an organism or community that the file does not name
Subsystem of filtered-Reactions.tbl (DriesClose/Validation-PaRMMoSaHN), a genome-scale metabolic model of an organism or community that the file does not name. It holds 3 reactions and 2 genes.

1. ATP:L-glutamate 5-phosphotransferase, EC 2.7.2.11
   ATP + L-Glutamate ⇌ ADP + L-Glutamyl 5-phosphate  (cytosol)
   Genes: KDHFCO_04635

2. L-glutamate-5-semialdehyde:NADP+ 5-oxidoreductase (phosphorylating), EC 1.2.1.41
   H+ + NADPH + L-Glutamyl 5-phosphate → Phosphate + NADP + L-Glutamate5-semialdehyde  (cytosol)
   Genes: KDHFCO_04640

3. (S)-4-Amino-5-oxopentanoate:NADP+ 5-oxidoreductase, EC 1.2.1.41
   NADPH + L-Glutamyl 1-phosphate → Phosphate + NADP + L-Glutamate1-semialdehyde  (cytosol)
   Genes: KDHFCO_04640